Benzoate degradation in Pseudoxanthomonas spadix (strain BD-a59)
Subsystem of Path2Models BMID000000141005, a genome-scale metabolic model of Pseudoxanthomonas spadix (strain BD-a59). It holds 30 reactions and 64 genes.
The model assigns no subsystems; reactions are grouped by the KEGG pathway of their KEGG reaction, so a group may be only a fragment of its pathway. Arrows are two-way because the pipeline did not curate directions.

1. Acetyl-CoA:acetyl-CoA C-acetyltransferase, EC 2.3.1.16, 2.3.1.9
   CoA + acetoacetyl-CoA(4-) <-> 2 acetyl-CoA(4-)  (intracellular)
   Genes: DSC_02090 or DSC_09720
   KEGG R00238

2. acetaldehyde:NAD+ oxidoreductase (CoA-acetylating), EC 1.2.1.10
   H(+) + NADH(2-) + acetyl-CoA(4-) <-> CoA + acetaldehyde + NAD(+)  (intracellular)
   Genes: DSC_09370 or MetaCyc_GH5V_1311_MONOMER or MetaCyc_GH5V_1359_MONOMER or MetaCyc_GH5V_1606_MONOMER or MetaCyc_GH5V_1694_MONOMER or MetaCyc_GH5V_2768_MONOMER
   KEGG R00228

3. 4-hydroxy-2-oxopentanoate pyruvate-lyase (acetaldehyde-forming), EC 4.1.3.39
   pyruvate + acetaldehyde <-> 4-hydroxy-2-oxopentanoate  (intracellular)
   Genes: DSC_09375 or MetaCyc_GH5V_1695_MONOMER
   KEGG R00750

4. R02601, EC 4.2.1.-, 4.2.1.80
   H2O + 2-Hydroxy-2,4-pentadienoate <-> 4-hydroxy-2-oxopentanoate  (intracellular)
   Genes: DSC_09160 or DSC_09365 or MetaCyc_GH5V_1654_MONOMER or MetaCyc_GH5V_1693_MONOMER
   KEGG R02601

5. benzene,NADH:oxygene 1,2-oxidoreductase, EC 1.14.12.3
   H(+) + NADH(2-) + benzene + dioxygen <-> cis-1,2-dihydrobenzene-1,2-diol + NAD(+)  (intracellular)
   Genes: DSC_05780 or DSC_09125 or DSC_09340 or DSC_09345 or DSC_14595 or DSC_14870
   KEGG R03543

6. phenol hydroxylase, EC 1.14.13.-
   H2O + phenol + NAD(+) <-> H(+) + NADH(2-) + benzene + dioxygen  (intracellular)
   Genes: DSC_04415 or DSC_04420 or DSC_04425 or DSC_04430 or DSC_04435 or DSC_04440
   KEGG R10042

7. phenol hydroxylase, EC 1.14.13.-, 1.14.13.29, 1.14.13.7
   H(+) + NADH(2-) + phenol + dioxygen <-> catechol + H2O + NAD(+)  (intracellular)
   Genes: DSC_04415 or DSC_04420 or DSC_04425 or DSC_04430 or DSC_04435 or DSC_04440
   KEGG R10043

8. (1R,6S)-1,6-dihydroxycyclohexa-2,4-diene-1-carboxylate:NAD+ oxidoreductase (decarboxylating), EC 1.3.1.25
   NADH(2-) + CO(2) + catechol <-> (1R,6S)-1,6-dihydroxycyclohexa-2,4-diene-1-carboxylate + NAD(+)  (intracellular)
   Genes: DSC_14910 or MetaCyc_GH5V_2822_MONOMER
   KEGG R00813

9. R05621, EC 1.14.12.10
   H(+) + NADH(2-) + benzoate + dioxygen <-> (1R,6S)-1,6-dihydroxycyclohexa-2,4-diene-1-carboxylate + NAD(+)  (intracellular)
   Genes: DSC_14915 or DSC_14920 or DSC_14925 or MetaCyc_GH5V_2803_MONOMER or MetaCyc_GH5V_2824_MONOMER
   KEGG R05621

10. R05622, EC 1.14.12.10
   H(+) + benzoate + dioxygen + NADPH <-> (1R,6S)-1,6-dihydroxycyclohexa-2,4-diene-1-carboxylate + NADP(+)  (intracellular)
   Genes: DSC_14915 or DSC_14920 or DSC_14925
   KEGG R05622

11. (S)-3-Hydroxybutanoyl-CoA:NADP+ oxidoreductase, EC 1.1.1.157, 1.1.1.35
   H(+) + acetoacetyl-CoA(4-) + NADPH <-> (S)-3-hydroxybutanoyl-CoA(4-) + NADP(+)  (intracellular)
   Genes: DSC_10330 or DSC_11595
   KEGG R01976

12. (S)-3-Hydroxybutanoyl-CoA hydro-lyase, EC 4.2.1.-, 4.2.1.116, 4.2.1.17, 4.2.1.55
   H2O + crotonoyl-CoA(4-) <-> (S)-3-hydroxybutanoyl-CoA(4-)  (intracellular)
   Genes: DSC_11595 or DSC_10910 or MetaCyc_GH5V_241_MONOMER or MetaCyc_GH5V_727_MONOMER or MetaCyc_GH5V_728_MONOMER or MetaCyc_GH5V_1489_MONOMER or MetaCyc_GH5V_1718_MONOMER or MetaCyc_GH5V_1996_MONOMER or MetaCyc_GH5V_2000_MONOMER
   KEGG R03026

13. 4-carboxy-2-hydroxymuconate semialdehyde hemiacetal:NADP+ 2-oxidoreductase, EC 1.1.1.312, 1.2.1.45
   H(+) + 2-oxo-2H-pyran-4,6-dicarboxylate + NADPH <-> 4-carboxy-2-hydroxymuconate semialdehyde hemiacetal + NADP(+)  (intracellular)
   KEGG R04279

14. 2-Hydroxy-2-hydropyrone-4,6-dicarboxylate lyase (decyclizing), EC 5.5.1.1
   4-carboxy-2-hydroxymuconate semialdehyde hemiacetal <-> 4-Carboxy-2-hydroxymuconate semialdehyde  (intracellular)
   KEGG R04489

15. Protocatechuate:oxygen 4,5-oxidoreductase (decyclizing), EC 1.13.11.8
   H(+) + 4-Carboxy-2-hydroxymuconate semialdehyde <-> 3,4-dihydroxybenzoate + dioxygen  (intracellular)
   Genes: MetaCyc_GH5V_2754_MONOMER
   KEGG R01632

16. Protocatechuate:oxygen 3,4-oxidoreductase (decyclizing), EC 1.13.11.3
   2 H(+) + 3-carboxy-cis,cis-muconate(3-) <-> 3,4-dihydroxybenzoate + dioxygen  (intracellular)
   KEGG R01631

17. Catechol:oxygen 2,3-oxidoreductase (decyclizing), EC 1.13.11.2
   H(+) + 2-Hydroxymuconate semialdehyde <-> H(+) + catechol + dioxygen  (intracellular)
   Genes: DSC_04410 or DSC_09025 or DSC_09150 or MetaCyc_GH5V_688_MONOMER or MetaCyc_GH5V_1624_MONOMER or MetaCyc_GH5V_1652_MONOMER
   KEGG R00816

18. 2,3-dihydroxybenzenesulfonate 2,3-dioxygenase, EC 1.13.11.2
   H2O + 2,3-dihydroxybenzenesulfonate + dioxygen <-> 2 H(+) + (3E)-2-oxohex-3-enedioate + HSO(3)(-)  (intracellular)
   Genes: DSC_04410 or DSC_09025 or DSC_09150 or MetaCyc_GH5V_688_MONOMER or MetaCyc_GH5V_1624_MONOMER or MetaCyc_GH5V_1652_MONOMER
   KEGG R07795

19. R03966, EC 5.3.2.-, 5.3.2.6
   (3E)-2-oxohex-3-enedioate <-> (3E)-2-oxohex-3-enedioate  (intracellular)
   Genes: DSC_09170 or DSC_15510 or MetaCyc_GH5V_1656_MONOMER or MetaCyc_GH5V_2942_MONOMER
   KEGG R03966

20. 2-Hydroxymuconate semialdehyde:NAD+ 6-oxidoreductase, EC 1.2.1.-, 1.2.1.32, 1.2.1.85
   2-Hydroxymuconate semialdehyde + H2O + NAD(+) <-> H(+) + NADH(2-) + (3E)-2-oxohex-3-enedioate  (intracellular)
   Genes: DSC_09155 or MetaCyc_GH5V_1653_MONOMER
   KEGG R02762

21. 4-Oxalocrotonate carboxy-lyase, EC 4.1.1.77
   H(+) + (3E)-2-oxohex-3-enedioate <-> CO(2) + 2-Hydroxy-2,4-pentadienoate  (intracellular)
   Genes: DSC_09165 or MetaCyc_GH5V_1655_MONOMER
   KEGG R02602

22. 2-hydroxymuconate-semialdehyde formylhydrolase, EC 3.7.1.9
   2-Hydroxymuconate semialdehyde + H2O <-> H(+) + formate + 2-Hydroxy-2,4-pentadienoate  (intracellular)
   Genes: MetaCyc_GH5V_1657_MONOMER
   KEGG R02604

23. 4-Carboxymuconolactone carboxy-lyase, EC 4.1.1.44
   H(+) + 2-(carboxylatomethyl)-5-oxo-2,5-dihydro-2-furoate(2-) <-> CO(2) + 5-oxo-4,5-dihydro-2-furylacetate  (intracellular)
   Genes: MetaCyc_GH5V_563_MONOMER or MetaCyc_GH5V_2256_MONOMER
   KEGG R03470

24. 4-carboxymethylbut-3-en-4-olide enol-lactonohydrolase, EC 3.1.1.24
   H2O + 5-oxo-4,5-dihydro-2-furylacetate <-> H(+) + 3-oxoadipate  (intracellular)
   Genes: DSC_01570 or MetaCyc_GH5V_117_MONOMER
   KEGG R02991

25. 3-oxoadipate:NADP+ oxidoreductase, EC 1.3.1.32
   H(+) + maleylacetate + NADPH <-> NADP(+) + 3-oxoadipate  (intracellular)
   Genes: MetaCyc_GH5V_1311_MONOMER
   KEGG R02989

26. Glutaconyl-1-CoA carboxy-lyase, EC 1.3.8.6, 4.1.1.70
   H(+) + trans-glutaconyl-CoA <-> CO(2) + crotonoyl-CoA(4-)  (intracellular)
   Genes: MetaCyc_GH5V_1626_MONOMER
   KEGG R03028

27. 4-carboxy-4-hydroxy-2-oxoadipate oxaloacetate-lyase (pyruvate-forming), EC 4.1.3.17, 4.1.3.-
   pyruvate + oxaloacetate <-> 2-hydroxy-4-oxobutane-1,2,4-tricarboxylate  (intracellular)
   KEGG R00350

28. R04399, EC 4.2.1.-, 4.2.1.83
   (1E)-4-oxobut-1-ene-1,2,4-tricarboxylate + H2O <-> 2-hydroxy-4-oxobutane-1,2,4-tricarboxylate  (intracellular)
   KEGG R04399, R04478

29. 2-pyrone-4,6-dicarboxylate lactonohydrolase, EC 3.1.1.57
   H(+) + (1E)-4-oxobut-1-ene-1,2,4-tricarboxylate <-> 2-oxo-2H-pyran-4,6-dicarboxylate + H2O  (intracellular)
   KEGG R04277

30. 2-Carboxy-2,5-dihydro-5-oxofuran-2-acetate lyase (decyclizing), EC 5.5.1.2
   H(+) + 3-carboxy-cis,cis-muconate(3-) <-> 2-(carboxylatomethyl)-5-oxo-2,5-dihydro-2-furoate(2-)  (intracellular)
   KEGG R03307